GCA_000742135.1 (dienerlab/2026_strain_course): L-glutamate degradation II
Organism: an organism or community that the file does not name
8 reactions and 8 genes.

1. L-Aspartate:2-oxoglutarate aminotransferase (rxn00260_c0), EC 2.6.1.1, 2.6.1.57, 2.6.1.27
   2-Oxoglutarate + L-Aspartate <=> L-Glutamate + Oxaloacetate  (cytosol)
   Genes: KN046818_1_1434 or KN046818_1_1878 or KN046818_1_301 or KN046818_1_4754

2. L-Phenylalanine:2-oxoglutarate aminotransferase (rxn00493_c0), EC 2.6.1.1, 2.6.1.57, 2.6.1.27
   2-Oxoglutarate + L-Phenylalanine <=> L-Glutamate + Phenylpyruvate  (cytosol)
   Genes: KN046818_1_1434 or KN046818_1_1878 or KN046818_1_301 or KN046818_1_4754

3. L-Tyrosine:2-oxoglutarate aminotransferase (rxn00527_c0), EC 2.6.1.1, 2.6.1.57, 2.6.1.27
   2-Oxoglutarate + L-Tyrosine <=> L-Glutamate + p-hydroxyphenylpyruvate  (cytosol)
   Genes: KN046818_1_1434 or KN046818_1_1878 or KN046818_1_301 or KN046818_1_4754

4. L-Cysteine:2-oxoglutarate aminotransferase (rxn00647_c0), EC 2.6.1.1, 2.6.1.57, 2.6.1.27
   2-Oxoglutarate + L-Cysteine <=> L-Glutamate + Mercaptopyruvate  (cytosol)
   Genes: KN046818_1_1434 or KN046818_1_1878 or KN046818_1_301 or KN046818_1_4754

5. L-Cysteate:2-oxoglutarate aminotransferase (rxn01757_c0), EC 2.6.1.1, 2.6.1.57, 2.6.1.27
   2-Oxoglutarate + L-Cysteate <=> L-Glutamate + 3-Sulfopyruvate  (cytosol)
   Genes: KN046818_1_1434 or KN046818_1_1878 or KN046818_1_301 or KN046818_1_4754

6. 3-Sulfino-L-alanine:2-oxoglutarate aminotransferase (rxn01906_c0), EC 2.6.1.1, 2.6.1.57, 2.6.1.27
   2-Oxoglutarate + 3-Sulfinoalanine <=> L-Glutamate + 3-Sulfinopyruvate  (cytosol)
   Genes: KN046818_1_1434 or KN046818_1_1878 or KN046818_1_301 or KN046818_1_4754

7. L-erythro-4-Hydroxyglutamate:2-oxoglutarate aminotransferase (rxn15507_c0), EC 2.6.1.1, 2.6.1.57, 2.6.1.27
   2-Oxoglutarate + (2S,4R)-2-amino-4-hydroxypentanedioate <=> L-Glutamate + (2R)-2-hydroxy-4-oxopentanedioate  (cytosol)
   Genes: KN046818_1_1434 or KN046818_1_1878 or KN046818_1_301 or KN046818_1_4754

8. L-Aspartate ammonia-lyase (rxn00347_c0), EC 4.3.1.1
   L-Aspartate => NH3 + Fumarate  (cytosol)
   Genes: KN046818_1_4115 or KN046818_1_1723 or KN046818_1_1968 or KN046818_1_215